One subsystem of 1167 (emmaatlls/git_repository_emma), a genome-scale metabolic model of an organism or community that the file does not name: 5 reactions and 8 genes.
The model file names no subsystems; reactions are grouped by the subsystem or pathway that their identifiers have in BiGG, VMH, KEGG or MetaCyc, so a group may be only a fragment of its pathway.

1. Cytochrome-c oxidase (2 protons translocated) periplasm, EC 1.9.3.1
   2 Ferrocytochrome C [cytosol] + 4 H+ [cytosol] + 0.5 O2 [cytosol] -> 2 Ferricytochrome c [cytosol] + H2O [cytosol] + 2 H+ [periplasm]
   Genes: BDLOJB_03153
   MetaNetX MNXR138189

2. Menaquinone cytochrome oxidoreductase (periplasmic) 3 proton translocated / 2e-
   2 Ferricytochrome c [cytosol] + H+ [cytosol] + Menaquinol 8 [cytosol] -> 2 Ferrocytochrome C [cytosol] + 3 H+ [periplasm] + Menaquinone 8 [cytosol]
   Genes: BDLOJB_03147 and BDLOJB_03148
   MetaNetX MNXR138201

3. Menaquinone:FAD oxidoreductase
   FADH2 + Menaquinone 8 -> FAD + Menaquinol 8  (cytosol)
   Genes: BDLOJB_00774 or BDLOJB_02975 or (BDLOJB_00774 and BDLOJB_02974)
   MetaNetX MNXR99213

4. Formate Dehydrogenase (menaquinone-8) (periplasm) 2 protons, EC 1.2.2.1
   Formate [periplasm] + 3 H+ [cytosol] + Menaquinone 8 [cytosol] -> CO2 [periplasm] + 2 H+ [periplasm] + Menaquinol 8 [cytosol]
   Genes: BDLOJB_00897
   MetaNetX MNXR99482

5. Hydrogenase (menaquinone8: 2 protons)
   Hydrogen [cytosol] + 2 H+ [cytosol] + Menaquinone 8 [cytosol] -> 2 H+ [extracellular space] + Menaquinol 8 [cytosol]
   Genes: BDLOJB_04206
   Rhea 29051, 29052; MetaNetX MNXR100754

Subsystem: Energy Metabolism